Biosynthesis of cofactors - Sphingomonas alpina (part 1 of 2)
KEGG pathway spap01240
Organism: Sphingomonas alpina (Prokaryotes > Bacteria > Alphaproteobacteria > Sphingomonas)
Genes are placed on KEGG's reference pathway by orthology. The organism may not use every step.
Class: Pathway map

Tetrahydrofolate biosynthesis, GTP => THF (module M00126, complete in this genome)
1. GTP => Formamidopyrimidine nucleoside triphosphate. GTP + H2O <=> Formamidopyrimidine nucleoside triphosphate (R00428, EC 3.5.4.16). Catalysed by GTP cyclohydrolase IA: folE (H3Z74_06815).
2. Formamidopyrimidine nucleoside triphosphate => 2,5-Diaminopyrimidine nucleoside triphosphate. Formamidopyrimidine nucleoside triphosphate + H2O <=> 2,5-Diaminopyrimidine nucleoside triphosphate + Formate (R05046, EC 3.5.4.16). Catalysed by GTP cyclohydrolase IA: folE.
3. 2,5-Diaminopyrimidine nucleoside triphosphate <=> 2,5-Diamino-6-(5'-triphosphoryl-3',4'-trihydroxy-2'-oxopentyl)-amino-4-oxopyrimidine (R05048, EC 3.5.4.16). Catalysed by GTP cyclohydrolase IA: folE.
4. 2,5-Diamino-6-(5'-triphosphoryl-3',4'-trihydroxy-2'-oxopentyl)-amino-4-oxopyrimidine => 7,8-Dihydroneopterin 3'-triphosphate. 7,8-Dihydroneopterin 3'-triphosphate + H2O <=> 2,5-Diamino-6-(5'-triphosphoryl-3',4'-trihydroxy-2'-oxopentyl)-amino-4-oxopyrimidine (R04639, EC 3.5.4.16). Catalysed by GTP cyclohydrolase IA: folE.
5. 7,8-Dihydroneopterin 3'-triphosphate => Dihydroneopterin phosphate. Reaction R04638. No gene is listed for this step.
6. Dihydroneopterin phosphate => 7,8-Dihydroneopterin. Reaction R04621. No gene is listed for this step.
  Alternative to steps 5-6: 7,8-Dihydroneopterin 3'-triphosphate => 7,8-Dihydroneopterin. 7,8-Dihydroneopterin 3'-triphosphate + 3 H2O <=> 7,8-Dihydroneopterin + 3 Orthophosphate (R04620, EC 3.1.3.1). Catalysed by alkaline phosphatase D: H3Z74_02890, H3Z74_05200, H3Z74_05970, H3Z74_18985.
7. 7,8-Dihydroneopterin => 6-(Hydroxymethyl)-7,8-dihydropterin. 7,8-Dihydroneopterin <=> Glycolaldehyde + 6-(Hydroxymethyl)-7,8-dihydropterin (R03504, EC 4.1.2.25). Catalysed by 7,8-dihydroneopterin aldolase/epimerase/oxygenase: H3Z74_05640, H3Z74_06825.
8. 6-(Hydroxymethyl)-7,8-dihydropterin => 6-Hydroxymethyl-7,8-dihydropterin diphosphate. ATP + 6-(Hydroxymethyl)-7,8-dihydropterin <=> AMP + 6-Hydroxymethyl-7,8-dihydropterin diphosphate (R03503, EC 2.7.6.3). Catalysed by 2-amino-4-hydroxy-6-hydroxymethyldihydropteridine diphosphokinase: folK (H3Z74_19795).
9. From the product of step 7: 6-(Hydroxymethyl)-7,8-dihydropterin => Dihydropteroate. 6-(Hydroxymethyl)-7,8-dihydropterin + 4-Aminobenzoate <=> Dihydropteroate + H2O (R03066, EC 2.5.1.15). Catalysed by dihydropteroate synthase: folP (H3Z74_00085).
10. From the product of step 8: 6-Hydroxymethyl-7,8-dihydropterin diphosphate => Dihydropteroate. 6-Hydroxymethyl-7,8-dihydropterin diphosphate + 4-Aminobenzoate <=> Diphosphate + Dihydropteroate (R03067, EC 2.5.1.15). Catalysed by dihydropteroate synthase: folP.
11. Dihydropteroate => Dihydrofolate. ATP + Dihydropteroate + L-Glutamate <=> ADP + Orthophosphate + Dihydrofolate (R02237, EC 6.3.2.12, 6.3.2.17). Catalysed by dihydrofolate synthase / folylpolyglutamate synthase: H3Z74_10160.
12. Dihydrofolate <=> Tetrahydrofolate. Tetrahydrofolate + NAD+ <=> Dihydrofolate + NADH + H+ (R00936, EC 1.5.1.3). Catalysed by dihydrofolate reductase: H3Z74_15440. Alternatively: Tetrahydrofolate + NADP+ <=> Dihydrofolate + NADPH + H+ (R00939, EC 1.5.1.3). Catalysed by dihydrofolate reductase: H3Z74_15440.

Pyrimidine ribonucleotide biosynthesis, UMP => UDP/UTP,CDP/CTP (module M00052, complete in this genome)
1. UMP <=> UDP. ATP + UMP <=> ADP + UDP (R00158, EC 2.7.4.22). Catalysed by uridylate kinase: H3Z74_09240.
2. UDP <=> UTP. ATP + UDP <=> ADP + UTP (R00156, EC 2.7.4.6). Catalysed by nucleoside-diphosphate kinase: ndk (H3Z74_08940).
3. UTP => CTP. ATP + UTP + Ammonia <=> ADP + Orthophosphate + CTP (R00571, EC 6.3.4.2). Catalysed by CTP synthase: H3Z74_08630. Alternatively: ATP + UTP + L-Glutamine + H2O <=> ADP + Orthophosphate + CTP + L-Glutamate (R00573, EC 6.3.4.2). Catalysed by CTP synthase: H3Z74_08630.
4. CTP <=> CDP. ATP + CDP <=> ADP + CTP (R00570, EC 2.7.4.6). Catalysed by nucleoside-diphosphate kinase: ndk.

NAD biosynthesis, aspartate => quinolinate => NAD (module M00115, complete in this genome)
1. L-Aspartate => Iminoaspartate. L-Aspartate + Oxygen <=> Iminoaspartate + Hydrogen peroxide (R00481, EC 1.4.3.16). Catalysed by L-aspartate oxidase: nadB (H3Z74_21010).
2. Iminoaspartate => Quinolinate. Quinolinate + 2 H2O + Orthophosphate <=> Iminoaspartate + Glycerone phosphate (R04292, EC 2.5.1.72). Catalysed by quinolinate synthase: nadA (H3Z74_03635).
3. Quinolinate => Nicotinate D-ribonucleotide. Nicotinate D-ribonucleotide + Diphosphate + CO2 <=> Quinolinate + 5-Phospho-alpha-D-ribose 1-diphosphate (R03348, EC 2.4.2.19). Catalysed by nicotinate-nucleotide pyrophosphorylase (carboxylating): nadC (H3Z74_03695).
4. Nicotinate D-ribonucleotide => Deamino-NAD+. ATP + Nicotinate D-ribonucleotide <=> Diphosphate + Deamino-NAD+ (R03005, EC 2.7.7.18). Catalysed by nicotinate-nucleotide adenylyltransferase: H3Z74_22880.
5. Deamino-NAD+ => NAD+. ATP + Deamino-NAD+ + L-Glutamine + H2O <=> AMP + Diphosphate + NAD+ + L-Glutamate (R00257, EC 6.3.5.1). Catalysed by NAD+ synthase (glutamine-hydrolysing): H3Z74_05205.

Biotin biosynthesis, pimeloyl-ACP/CoA => biotin (module M00123, complete in this genome)
1. Pimeloyl-[acyl-carrier protein] => 8-Amino-7-oxononanoate. Pimeloyl-[acyl-carrier protein] + L-Alanine <=> 8-Amino-7-oxononanoate + Acyl-carrier protein + CO2 (R10124, EC 2.3.1.47). Catalysed by 8-amino-7-oxononanoate synthase: H3Z74_20825.
2. New starting compound: Pimeloyl-CoA => 8-Amino-7-oxononanoate. Pimeloyl-CoA + L-Alanine <=> 8-Amino-7-oxononanoate + CoA + CO2 (R03210, EC 2.3.1.47). Catalysed by 8-amino-7-oxononanoate synthase: H3Z74_20825.
3. 8-Amino-7-oxononanoate => 7,8-Diaminononanoate. S-Adenosyl-L-methionine + 8-Amino-7-oxononanoate <=> S-Adenosyl-4-methylthio-2-oxobutanoate + 7,8-Diaminononanoate (R03231, EC 2.6.1.62). Catalysed by adenosylmethionine---8-amino-7-oxononanoate aminotransferase: H3Z74_20835.
4. 7,8-Diaminononanoate => Dethiobiotin. ATP + 7,8-Diaminononanoate + CO2 <=> ADP + Orthophosphate + Dethiobiotin (R03182, EC 6.3.3.3). Catalysed by dethiobiotin synthetase: bioD (H3Z74_20830).
5. Dethiobiotin => Biotin. Dethiobiotin + Sulfur donor + 2 S-Adenosyl-L-methionine + 2 e- + 2 H+ <=> Biotin + 2 L-Methionine + 2 5'-Deoxyadenosine (R01078, EC 2.8.1.6). Catalysed by biotin synthase: bioB (H3Z74_14065).

Molybdenum cofactor biosynthesis, GTP => molybdenum cofactor (module M00880, complete in this genome)
1. GTP => (8S)-3',8-Cyclo-7,8-dihydroguanosine 5'-triphosphate. GTP + S-Adenosyl-L-methionine + Reduced acceptor <=> (8S)-3',8-Cyclo-7,8-dihydroguanosine 5'-triphosphate + 5'-Deoxyadenosine + L-Methionine + Acceptor (R09394, EC 4.1.99.22). Catalysed by GTP 3',8-cyclase: moaA (H3Z74_08030).
2. (8S)-3',8-Cyclo-7,8-dihydroguanosine 5'-triphosphate => Precursor Z. (8S)-3',8-Cyclo-7,8-dihydroguanosine 5'-triphosphate + H2O <=> Precursor Z + Diphosphate (R11372, EC 4.6.1.17). Catalysed by cyclic pyranopterin monophosphate synthase: moaC (H3Z74_10610).
3. Precursor Z => Molybdopterin. Precursor Z + 2 Thiocarboxy-[sulfur-carrier protein] <=> Molybdopterin + 2 Sulfur-carrier protein (R09395, EC 2.8.1.12). Catalysed by molybdopterin synthase catalytic subunit: H3Z74_03870.
4. Molybdopterin => Adenylated molybdopterin. ATP + Molybdopterin <=> Diphosphate + Adenylated molybdopterin (R09726, EC 2.7.7.75). Catalysed by molybdopterin adenylyltransferase: moaB (H3Z74_08715).
5. Adenylated molybdopterin => Molybdoenzyme molybdenum cofactor. Adenylated molybdopterin + Molybdate <=> Molybdoenzyme molybdenum cofactor + AMP + H2O (R09735, EC 2.10.1.1). Catalysed by molybdopterin molybdotransferase: H3Z74_10620, H3Z74_17855, H3Z74_17860.

Adenine ribonucleotide biosynthesis, IMP => ADP,ATP (module M00049, complete in this genome)
1. IMP => N6-(1,2-Dicarboxyethyl)-AMP. GTP + IMP + L-Aspartate <=> GDP + Orthophosphate + N6-(1,2-Dicarboxyethyl)-AMP (R01135, EC 6.3.4.4). Catalysed by adenylosuccinate synthase: H3Z74_23070.
2. N6-(1,2-Dicarboxyethyl)-AMP => AMP. N6-(1,2-Dicarboxyethyl)-AMP <=> Fumarate + AMP (R01083, EC 4.3.2.2). Catalysed by adenylosuccinate lyase: H3Z74_14955.
3. AMP => ADP. ATP + AMP <=> 2 ADP (R00127, EC 2.7.4.3). Catalysed by adenylate kinase: H3Z74_14245.
4. ADP => ATP. ATP + NDP <=> ADP + Nucleoside triphosphate (R00331, EC 2.7.4.6). Catalysed by nucleoside-diphosphate kinase: ndk.

Lipoic acid biosynthesis, plants and bacteria, octanoyl-ACP => dihydrolipoyl-E2/H (module M00881, complete in this genome)
1. Octanoyl-[acp] => [Lipoyl-carrier protein E2]-N6-octanoyl-L-lysine. Octanoyl-[acp] + Lipoyl-carrier protein E2 <=> [Lipoyl-carrier protein E2]-N6-octanoyl-L-lysine + Acyl-carrier protein (R12427, EC 2.3.1.181). Catalysed by lipoyl(octanoyl) transferase: lipB (H3Z74_14685).
2. [Lipoyl-carrier protein E2]-N6-octanoyl-L-lysine => Enzyme N6-(dihydrolipoyl)lysine. [Lipoyl-carrier protein E2]-N6-octanoyl-L-lysine + [Fe-S] cluster scaffold protein carrying a [4Fe-4S]2+ cluster + 2 S-Adenosyl-L-methionine + 2 Reduced [2Fe-2S] ferredoxin + 8 H+ <=> Enzyme N6-(dihydrolipoyl)lysine + [Fe-S] cluster scaffold protein + 2 Hydrogen sulfide + 4 Fe2+ + 2 L-Methionine + 2 5'-Deoxyadenosine + 2 Oxidized [2Fe-2S] ferredoxin (R12423, EC 2.8.1.8). Catalysed by lipoyl synthase: lipA (H3Z74_09030).
3. From the substrate of step 1: Octanoyl-[acp] => [Glycine cleavage system H]-N6-octanoyl-L-lysine. Octanoyl-[acp] + Glycine cleavage system H <=> [Glycine cleavage system H]-N6-octanoyl-L-lysine + Acyl-carrier protein (R12428, EC 2.3.1.181). Catalysed by lipoyl(octanoyl) transferase: lipB.
4. [Glycine cleavage system H]-N6-octanoyl-L-lysine => Dihydrolipoylprotein. [Glycine cleavage system H]-N6-octanoyl-L-lysine + [Fe-S] cluster scaffold protein carrying a [4Fe-4S]2+ cluster + 2 S-Adenosyl-L-methionine + 2 Reduced [2Fe-2S] ferredoxin + 8 H+ <=> Dihydrolipoylprotein + [Fe-S] cluster scaffold protein + 2 Hydrogen sulfide + 4 Fe2+ + 2 L-Methionine + 2 5'-Deoxyadenosine + 2 Oxidized [2Fe-2S] ferredoxin (R12424, EC 2.8.1.8). Catalysed by lipoyl synthase: lipA.

Riboflavin biosynthesis, plants and bacteria, GTP => riboflavin/FMN/FAD (module M00125, partly present)
1. GTP => 2,5-Diamino-6-(5-phospho-D-ribosylamino)pyrimidin-4(3H)-one. GTP + 4 H2O <=> Formate + 2,5-Diamino-6-(5-phospho-D-ribosylamino)pyrimidin-4(3H)-one + 2 Orthophosphate (R00425, EC 3.5.4.25). Catalysed by GTP cyclohydrolase II: ribA (H3Z74_20780); 3,4-dihydroxy 2-butanone 4-phosphate synthase / GTP cyclohydrolase II: ribB (H3Z74_20345).
2. 2,5-Diamino-6-(5-phospho-D-ribosylamino)pyrimidin-4(3H)-one => 5-Amino-6-(5'-phosphoribosylamino)uracil. 2,5-Diamino-6-(5-phospho-D-ribosylamino)pyrimidin-4(3H)-one + H2O <=> 5-Amino-6-(5'-phosphoribosylamino)uracil + Ammonia (R03459, EC 3.5.4.26). Catalysed by diaminohydroxyphosphoribosylaminopyrimidine deaminase / 5-amino-6-(5-phosphoribosylamino)uracil reductase: ribD (H3Z74_20355).
3. 5-Amino-6-(5'-phosphoribosylamino)uracil => 5-Amino-6-(5'-phospho-D-ribitylamino)uracil. 5-Amino-6-(5'-phospho-D-ribitylamino)uracil + NADP+ <=> 5-Amino-6-(5'-phosphoribosylamino)uracil + NADPH + H+ (R03458, EC 1.1.1.193). Catalysed by diaminohydroxyphosphoribosylaminopyrimidine deaminase / 5-amino-6-(5-phosphoribosylamino)uracil reductase: ribD.
4. 5-Amino-6-(5'-phospho-D-ribitylamino)uracil => 5-Amino-6-(1-D-ribitylamino)uracil. Reaction R07280. No gene is listed for this step.
5. New starting compound: D-Ribulose 5-phosphate => L-3,4-Dihydroxybutan-2-one 4-phosphate. D-Ribulose 5-phosphate <=> L-3,4-Dihydroxybutan-2-one 4-phosphate + Formate (R07281, EC 4.1.99.12). Catalysed by 3,4-dihydroxy 2-butanone 4-phosphate synthase / GTP cyclohydrolase II: ribB.
6. 5-Amino-6-(1-D-ribitylamino)uracil + L-3,4-Dihydroxybutan-2-one 4-phosphate => 6,7-Dimethyl-8-(D-ribityl)lumazine. 5-Amino-6-(1-D-ribitylamino)uracil + L-3,4-Dihydroxybutan-2-one 4-phosphate <=> 6,7-Dimethyl-8-(D-ribityl)lumazine + 2 H2O + Orthophosphate (R04457, EC 2.5.1.78). Catalysed by 6,7-dimethyl-8-ribityllumazine synthase: H3Z74_20340.
7. 6,7-Dimethyl-8-(D-ribityl)lumazine => Riboflavin. 2 6,7-Dimethyl-8-(D-ribityl)lumazine <=> Riboflavin + 5-Amino-6-(1-D-ribitylamino)uracil (R00066, EC 2.5.1.9). Catalysed by riboflavin synthase: H3Z74_20350.
8. Riboflavin => FMN. ATP + Riboflavin <=> ADP + FMN (R00549, EC 2.7.1.26). Catalysed by riboflavin kinase / FMN adenylyltransferase: H3Z74_15430.
9. FMN => FAD. ATP + FMN <=> Diphosphate + FAD (R00161, EC 2.7.7.2). Catalysed by riboflavin kinase / FMN adenylyltransferase: H3Z74_15430.

Pimeloyl-ACP biosynthesis, BioC-BioH pathway, malonyl-ACP => pimeloyl-ACP (module M00572, partly present)
1. Malonyl-[acyl-carrier protein] => Malonyl-[acp] methyl ester. Reaction R09543. No gene is listed for this step.
2. Malonyl-[acp] methyl ester => 3-Ketoglutaryl-[acp] methyl ester. Malonyl-[acp] methyl ester + Malonyl-[acyl-carrier protein] <=> 3-Ketoglutaryl-[acp] methyl ester + CO2 + Acyl-carrier protein (R10115, EC 2.3.1.179). Catalysed by 3-oxoacyl-[acyl-carrier-protein] synthase II: fabF (H3Z74_08535).
3. 3-Ketoglutaryl-[acp] methyl ester => 3-Hydroxyglutaryl-[acp] methyl ester. 3-Ketoglutaryl-[acp] methyl ester + NADPH + H+ <=> 3-Hydroxyglutaryl-[acp] methyl ester + NADP+ (R10116, EC 1.1.1.100). Catalysed by 3-oxoacyl-[acyl-carrier protein] reductase: H3Z74_01220, H3Z74_04325, H3Z74_06350, H3Z74_07965, fabG (H3Z74_08525), H3Z74_13960, H3Z74_17905, H3Z74_18565, H3Z74_20890, H3Z74_23295.
4. 3-Hydroxyglutaryl-[acp] methyl ester => Enoylglutaryl-[acp] methyl ester. 3-Hydroxyglutaryl-[acp] methyl ester <=> Enoylglutaryl-[acp] methyl ester + H2O (R10117, EC 4.2.1.59). Catalysed by 3-hydroxyacyl-[acyl-carrier-protein] dehydratase: fabZ (H3Z74_09200).
5. Enoylglutaryl-[acp] methyl ester => Glutaryl-[acp] methyl ester. Enoylglutaryl-[acp] methyl ester + NADPH + H+ <=> Glutaryl-[acp] methyl ester + NADP+ (R10118, EC 1.3.1.10). Catalysed by enoyl-[acyl-carrier protein] reductase I: fabI (H3Z74_23105).
6. Glutaryl-[acp] methyl ester => 3-Ketopimeloyl-[acp] methyl ester. Glutaryl-[acp] methyl ester + Malonyl-[acyl-carrier protein] <=> 3-Ketopimeloyl-[acp] methyl ester + CO2 + Acyl-carrier protein (R10119, EC 2.3.1.179). Catalysed by 3-oxoacyl-[acyl-carrier-protein] synthase II: fabF.
7. 3-Ketopimeloyl-[acp] methyl ester => 3-Hydroxypimeloyl-[acp] methyl ester. 3-Ketopimeloyl-[acp] methyl ester + NADPH + H+ <=> 3-Hydroxypimeloyl-[acp] methyl ester + NADP+ (R10120, EC 1.1.1.100). Catalysed by 3-oxoacyl-[acyl-carrier protein] reductase: H3Z74_01220, H3Z74_04325, H3Z74_06350, H3Z74_07965, fabG, H3Z74_13960, H3Z74_17905, H3Z74_18565, H3Z74_20890, H3Z74_23295.
8. 3-Hydroxypimeloyl-[acp] methyl ester => Enoylpimeloyl-[acp] methyl ester. 3-Hydroxypimeloyl-[acp] methyl ester <=> Enoylpimeloyl-[acp] methyl ester + H2O (R10121, EC 4.2.1.59). Catalysed by 3-hydroxyacyl-[acyl-carrier-protein] dehydratase: fabZ.
9. Enoylpimeloyl-[acp] methyl ester => Pimeloyl-[acyl-carrier protein] methyl ester. Enoylpimeloyl-[acp] methyl ester + NADPH + H+ <=> Pimeloyl-[acyl-carrier protein] methyl ester + NADP+ (R10122, EC 1.3.1.10). Catalysed by enoyl-[acyl-carrier protein] reductase I: fabI.
10. Pimeloyl-[acyl-carrier protein] methyl ester => Pimeloyl-[acyl-carrier protein]. Reaction R09725. No gene is listed for this step.

Heme biosynthesis, plants and bacteria, glutamate => heme (module M00121, partly present)
1. L-Glutamate => L-Glutamyl-tRNA(Glu). tRNA(Glu) + L-Glutamate + ATP <=> L-Glutamyl-tRNA(Glu) + Diphosphate + AMP (R05578, EC 6.1.1.17). Catalysed by glutamyl-tRNA synthetase: H3Z74_10635, H3Z74_20370.
2. L-Glutamyl-tRNA(Glu) => (S)-4-Amino-5-oxopentanoate. Reaction R04109. No gene is listed for this step.
3. (S)-4-Amino-5-oxopentanoate => 5-Aminolevulinate. Reaction R02272. No gene is listed for this step.
4. 5-Aminolevulinate => Porphobilinogen. 2 5-Aminolevulinate <=> Porphobilinogen + 2 H2O (R00036, EC 4.2.1.24). Catalysed by porphobilinogen synthase: hemB (H3Z74_09820).
5. Porphobilinogen => Hydroxymethylbilane. 4 Porphobilinogen + H2O <=> Hydroxymethylbilane + 4 Ammonia (R00084, EC 2.5.1.61). Catalysed by hydroxymethylbilane synthase: hemC (H3Z74_20920).
6. Hydroxymethylbilane => Uroporphyrinogen III. Hydroxymethylbilane <=> Uroporphyrinogen III + H2O (R03165, EC 4.2.1.75). Catalysed by uroporphyrinogen-III synthase: H3Z74_20915.
7. Uroporphyrinogen III => Coproporphyrinogen III. Uroporphyrinogen III <=> Coproporphyrinogen III + 4 CO2 (R03197, EC 4.1.1.37). Catalysed by uroporphyrinogen decarboxylase: H3Z74_20675.
8. Coproporphyrinogen III => Protoporphyrinogen IX. Reaction R03220 or R06895. No gene is listed for this step.
9. Protoporphyrinogen IX => Protoporphyrin. Protoporphyrinogen IX + 3 Acceptor <=> Protoporphyrin + 3 Reduced acceptor (R12605, EC 1.3.99.-). Catalysed by protoporphyrinogen IX oxidase: H3Z74_20680.
10. Protoporphyrin => Heme. Protoporphyrin + Fe2+ <=> Heme + 2 H+ (R00310, EC 4.98.1.1). Catalysed by protoporphyrin/coproporphyrin ferrochelatase: H3Z74_22605.

De novo pyrimidine biosynthesis, glutamine (+ PRPP) => UMP (module M00051, partly present)
1. L-Glutamine => Carbamoyl phosphate. 2 ATP + L-Glutamine + HCO3- + H2O <=> 2 ADP + Orthophosphate + L-Glutamate + Carbamoyl phosphate (R00575, EC 6.3.5.5). Catalysed by carbamoyl-phosphate synthase large subunit: carB (H3Z74_10460); carbamoyl-phosphate synthase small subunit: carA (H3Z74_10470).
2. Carbamoyl phosphate => N-Carbamoyl-L-aspartate. Carbamoyl phosphate + L-Aspartate <=> Orthophosphate + N-Carbamoyl-L-aspartate (R01397, EC 2.1.3.2). Catalysed by aspartate carbamoyltransferase catalytic subunit: H3Z74_06905.
3. N-Carbamoyl-L-aspartate => (S)-Dihydroorotate. (S)-Dihydroorotate + H2O <=> N-Carbamoyl-L-aspartate (R01993, EC 3.5.2.3). Catalysed by dihydroorotase: H3Z74_00215, H3Z74_06900.
4. (S)-Dihydroorotate => Orotate. (S)-Dihydroorotate + Quinone <=> Orotate + Hydroquinone (R01868, EC 1.3.5.2). Catalysed by dihydroorotate dehydrogenase: H3Z74_13160.
5. Orotate + 5-Phospho-alpha-D-ribose 1-diphosphate => Orotidine 5'-phosphate. Orotidine 5'-phosphate + Diphosphate <=> Orotate + 5-Phospho-alpha-D-ribose 1-diphosphate (R01870, EC 2.4.2.10). Catalysed by orotate phosphoribosyltransferase: H3Z74_19040.
6. Orotidine 5'-phosphate => UMP. Orotidine 5'-phosphate <=> UMP + CO2 (R00965, EC 4.1.1.23). Catalysed by orotidine-5'-phosphate decarboxylase: pyrF (H3Z74_10130).

Ubiquinone biosynthesis, prokaryotes, chorismate (+ polyprenyl-PP) => ubiquinol (module M00117, partly present)
1. Chorismate <=> 4-Hydroxybenzoate. Reaction R01302. No gene is listed for this step.
2. 4-Hydroxybenzoate + all-trans-Polyprenyl diphosphate => 4-Hydroxy-3-polyprenylbenzoate. all-trans-Polyprenyl diphosphate + 4-Hydroxybenzoate <=> 4-Hydroxy-3-polyprenylbenzoate + Diphosphate (R05000, EC 2.5.1.39). Catalysed by 4-hydroxybenzoate polyprenyltransferase: H3Z74_03080.
3. 4-Hydroxy-3-polyprenylbenzoate => 2-Polyprenylphenol. Reaction R04985. No gene is listed for this step.
4. 2-Polyprenylphenol => 2-Polyprenyl-6-hydroxyphenol. Reaction R08768. No gene is listed for this step.
5. 2-Polyprenyl-6-hydroxyphenol => 2-Polyprenyl-6-methoxyphenol. 2-Polyprenyl-6-hydroxyphenol + S-Adenosyl-L-methionine <=> 2-Polyprenyl-6-methoxyphenol + S-Adenosyl-L-homocysteine (R08769, EC 2.1.1.222). Catalysed by 2-polyprenyl-6-hydroxyphenyl methylase / 3-demethylubiquinone-9 3-methyltransferase: ubiG (H3Z74_18975).
